One subsystem of AGORA2 Acinetobacter baumannii AB 1594 8, a genome-scale metabolic model of Acinetobacter baumannii AB 1594 8, version 2.01: 3 reactions and 2 genes.

reaction | equation | compartment | EC | gene rule | PMID
Guanine Phosphoribosyltransferase | Guanine + 5-Phospho-alpha-D-ribose 1-diphosphate → GMP + Diphosphate | cytosol | 2.4.2.22, 2.4.2.7, 2.4.2.8 | B743_RS0107150 | -
Hypoxanthine Phosphoribosyltransferase (Hypoxanthine) | Hypoxanthine + 5-Phospho-alpha-D-ribose 1-diphosphate → IMP + Diphosphate | cytosol | 2.4.2.8 | B743_RS0107150 | -
uracil phosphoribosyltransferase | 5-Phospho-alpha-D-ribose 1-diphosphate + uracil → Diphosphate + UMP | cytosol | 2.4.2.9 | B743_RS0106150 and unknown gene | -

Genes: B743_RS0107150, B743_RS0106150

Subsystem: Nucleotide salvage pathway